Methionine Metabolism in an organism or community that the file does not name
Subsystem of SRR9205826.asm1 (Gibbons-Lab/2021_microbiome_course_data), a genome-scale metabolic model of an organism or community that the file does not name. It holds 27 reactions and 21 genes.
The model file names no subsystems; reactions are grouped by the subsystem or pathway that their identifiers have in BiGG, VMH, KEGG or MetaCyc, so a group may be only a fragment of its pathway.

1. Acireductone dioxygenase (ARD_1), EC 1.13.11.54
   1,2-Dihydroxy-5-(methylthio)pent-1-en-3-one + O2 → 4-Methylthio-2-oxobutanoate + Formate + H+  (cytosol)

2. Methionine transaminase (ARAT), EC 2.6.1.5, 2.6.1.57
   4-Methylthio-2-oxobutanoate + L-Glutamate ⇌ 2-Oxoglutarate + H+ + L-Methionine  (cytosol)
   Genes: k141_23_100 or k141_74_6

3. Methionine adenosyltransferase (METAT), EC 2.5.1.6
   ATP + H2O + L-Methionine → S-Adenosyl-L-methionine + Phosphate + Diphosphate  (cytosol)
   Genes: k141_33_70 or (k141_107_16 and k141_33_70)

4. Cytosine 5 methyltransferase (CYTOM), EC 2.1.1.37
   S-Adenosyl-L-methionine + Cytosine ⇌ 5-Methylcytosine + S-Adenosyl-L-homocysteine + H+  (cytosol)

5. S-adenosylhomocysteine nucleosidase (AHCYSNS), EC 3.2.2.9
   S-Adenosyl-L-homocysteine + H2O → Adenine + S-Ribosyl-L-homocysteine  (cytosol)
   Genes: k141_67_118

6. Adenosylhomocysteinase (AHCi), EC 3.3.1.1
   S-Adenosyl-L-homocysteine + H2O ⇌ Adenosine + L-Homocysteine  (cytosol)
   Genes: k141_8_405

7. Cystathionine beta synthase (CYSTS), EC 4.2.1.22
   L-Homocysteine + L-Serine → L-Cystathionine + H2O  (cytosol)
   Genes: k141_53_9 or k141_8_120

8. Cystathionine g lyase (CYSTGL), EC 4.4.1.1
   L-Cystathionine + H2O → 2-Oxobutanoate + L-Cysteine + Ammonium  (cytosol)
   Genes: k141_16_28 or k141_58_15

9. Metb1 (rev) (METB1), EC 2.5.1.48
   O Acetyl L homoserine + L-Cysteine ⇌ Acetate + L-Cystathionine + H+  (cytosol)
   Genes: k141_103_4 or k141_16_28

10. HCYSS2
   Acetate + H+ + L-Homocysteine + Sulfite + Oxidized thioredoxin → O Acetyl L homoserine + Reduced thioredoxin + Thiosulfate  (cytosol)
   Genes: k141_58_15

11. O acetylhomoserine  thiol  lyase (AHSERL), EC 2.5.1.49
   O Acetyl L homoserine + Methanethiol → Acetate + H+ + L-Methionine  (cytosol)
   Genes: k141_58_15 or (k141_103_4 and k141_53_9)

12. Methionine g lyase (METGL), EC 4.4.1.11
   H2O + L-Methionine → 2-Oxobutanoate + Methanethiol + Ammonium  (cytosol)
   Genes: k141_58_15

13. Methionine oxidation (spontaneous) (METOX1s)
   Hydrogen peroxide + L-Methionine → H2O + L-Methionine Sulfoxide  (cytosol)
   Genes: none (spontaneous)

14. L-methionine-S-oxide reductase (METSOXR1), EC 1.8.4.13, 1.8.4.14
   L-Methionine Sulfoxide + Reduced thioredoxin → H2O + L-Methionine + Oxidized thioredoxin  (cytosol)
   Genes: k141_57_43 or k141_8_42 or (k141_10_19 and k141_84_20) or (k141_10_19 and k141_8_42) or (k141_57_43 and k141_84_20) or (k141_57_43 and k141_8_42)

15. Methionine oxidation 2 (spontaneous) (METOX2s)
   Hydrogen peroxide + L-Methionine → H2O + L-methionine-R-sulfoxide  (cytosol)
   Genes: none (spontaneous)

16. L-methionine-R-sulfoxide reductase (METSOXR2), EC 1.8.4.14
   L-methionine-R-sulfoxide + Reduced thioredoxin → H2O + L-Methionine + Oxidized thioredoxin  (cytosol)
   Genes: k141_57_43 or k141_8_42 or (k141_10_19 and k141_84_20) or (k141_10_19 and k141_8_42) or (k141_57_43 and k141_84_20) or (k141_57_43 and k141_8_42)

17. MS_1
   L-Homocysteine + 5 Methyltetrahydropteroyltri L glutamate C25H36N8O12 ⇌ Tetrahydropteroyltri L glutamate C24H34N8O12 + L-Methionine  (cytosol)
   Genes: k141_75_26

18. O acetylhomoserine  thiol  lyase (AHSERL2), EC 2.5.1.49
   O Acetyl L homoserine + Hydrogen sulfide → Acetate + H+ + L-Homocysteine  (cytosol)
   Genes: k141_103_4 or k141_58_15

19. Homocysteine S-methyltransferase (HCYSMT), EC 2.1.1.10
   S-Adenosyl-L-methionine + L-Homocysteine → S-Adenosyl-L-homocysteine + H+ + L-Methionine  (cytosol)
   Genes: k141_10_61 or k141_67_113

20. Methionine synthase (METS), EC 2.1.1.13
   5-Methyltetrahydrofolate + L-Homocysteine → H+ + L-Methionine + 5,6,7,8-Tetrahydrofolate  (cytosol)
   Genes: k141_10_61

21. O succinylhomoserine lyase  H2S (SHSL2), EC 2.5.1.-, 2.5.1.48
   Hydrogen sulfide + O-Succinyl-L-homoserine ⇌ L-Homocysteine + Succinate + H+  (cytosol)
   Genes: k141_103_4 or k141_58_15

22. O-succinylhomoserine lyase (H2S) (SHSL2r), EC 2.5.1.-, 2.5.1.48
   Hydrogen sulfide + O-Succinyl-L-homoserine ⇌ H+ + L-Homocysteine + Succinate  (cytosol)
   Genes: k141_103_4 or k141_58_15

23. Cystathionine b-lyase (CYSTL), EC 4.4.1.8
   L-Cystathionine + H2O → L-Homocysteine + Ammonium + Pyruvate  (cytosol)
   Genes: k141_16_28 or k141_27_63 or k141_58_15 or k141_61_16

24. O-succinylhomoserine lyase (L-cysteine) (SHSL1), EC 2.5.1.48
   L-Cysteine + O-Succinyl-L-homoserine → L-Cystathionine + H+ + Succinate  (cytosol)
   Genes: k141_103_4 or k141_16_28 or k141_58_15

25. Homoserine O trans acetylase (HSERTA), EC 2.3.1.31
   Acetyl-CoA + L-Homoserine → O Acetyl L homoserine + CoA  (cytosol)
   Genes: k141_58_15 or k141_74_4

26. Homoserine O-succinyltransferase (HSST), EC 2.3.1.46
   L-Homoserine + Succinyl-CoA → CoA + O-Succinyl-L-homoserine  (cytosol)
   Genes: k141_74_4

27. O succinylhomoserine lyase  elimination   reversible (SHSL4r), EC 2.5.1.48, 4.2.99.9
   H2O + O-Succinyl-L-homoserine → 2-Oxobutanoate + H+ + Ammonium + Succinate  (cytosol)
   Genes: k141_103_4

Genes: k141_67_118, k141_8_405, k141_58_15, k141_103_4, k141_53_9, k141_23_100, k141_74_6, k141_16_28, k141_27_63, k141_61_16, k141_8_120, k141_10_61, k141_67_113, k141_74_4, k141_33_70, k141_107_16, k141_57_43, k141_8_42, k141_10_19, k141_84_20, k141_75_26